One subsystem of AGORA2 Escherichia coli 88 1042, a genome-scale metabolic model of Escherichia coli 88 1042, version 2.01: 7 reactions and 6 genes.

reaction | equation | compartment | EC | gene rule | PMID
carbamate hydro-lyase | Cyanate + H2O -> Carbamate | cytosol | 4.2.1.104 | EC881042_RS22215 or WP_000616247.1 | -
carbamate hydro-lyase | Carbamate + 2 H+ <-> CO2 + Ammonium | cytosol | 4.2.1.104 | EC881042_RS22215 or WP_000616247.1 | -
Cyanate C-N-lyase | Cyanate + H+ + Bicarbonate <-> Carbamate + CO2 | cytosol | - | EC881042_RS22215 or WP_000616247.1 | -
NADH:hydroxylamine oxidoreductase | H2O + NAD+ + Ammonium <-> 2 H+ + Hydroxylamine + NADH | cytosol | - | WP_000458817.1 or EC881042_RS19350 | -
nitric oxide dioxygenase | NADH + 2 Nitric oxide + 2 O2 -> H+ + NAD+ + 2 Nitrate | cytosol | 1.14.12.17 | 1005398.3.3349_88.peg | -
nitric oxide dioxygenase | NADPH + 2 Nitric oxide + 2 O2 -> H+ + NADP+ + 2 Nitrate | cytosol | 1.14.12.17 | 1005398.3.3349_88.peg | -
Ureidoglycolate hydrolase | H2O + 2 H+ + (-)-Ureidoglycolate -> CO2 + glyoxylate + 2 Ammonium | cytosol | 3.5.3.19 | EC881042_RS21330 | -

Subsystem: Nitrogen metabolism